Inorganic Ion Transport and Metabolism in an organism or community that the file does not name
Subsystem of SRR9222076.asm1 (Gibbons-Lab/2021_microbiome_course_data), a genome-scale metabolic model of an organism or community that the file does not name. It holds 45 reactions and 60 genes.
The model file names no subsystems; reactions are grouped by the subsystem or pathway that their identifiers have in BiGG, VMH, KEGG or MetaCyc, so a group may be only a fragment of its pathway.

1. Calcium / sodium antiporter (1:1) (CAt6pp)
   Calcium [cytosol] + Sodium [periplasm] <-> Calcium [periplasm] + Sodium [cytosol]
   Genes: k141_81_32
   Rhea 29255, 29256; MetaNetX MNXR96460

2. Chloride ion transport in via diffusion (periplasm) (CLtipp)
   Chloride [periplasm] -> Chloride [cytosol]

3. Copper (Cu+2) ABC transporter (periplasm) (CU2abcpp), EC 3.6.3.4
   ATP [cytosol] + Copper [cytosol] + H2O [cytosol] -> ADP [cytosol] + Copper [periplasm] + H+ [cytosol] + Phosphate [cytosol]
   Genes: k141_123_47 or k141_128_68
   Rhea 10376, 10377; MetaNetX MNXR96950

4. Cyanide sulfurtransferase (periplasmic) (CYANSTpp), EC 2.8.1.1
   Hydrogen cyanide + Thiosulfate -> H+ + Sulfite + Thiocyanate  (periplasm)
   Genes: k141_81_25
   Rhea 16881, 16882; KEGG R01931; MetaNetX MNXR138187

5. Enterochelin Esterase (ENTERES), EC 3.1.1
   Enterochelin + 3 H2O -> 3 2,3-dihydroxybenzoylserine + 2 H+  (cytosol)
   Genes: k141_147_13
   Rhea 28018, 28019; MetaNetX MNXR97934

6. FMNH2-dependent monooxygenase (methanesulfonate) (FDMO2), EC 1.14.14.34, 1.14.14.5
   Reduced FMN + Methanesulfonate + O2 -> Formaldehyde + FMN C17H19N4O9P + H2O + H+ + Sulfite  (cytosol)
   Rhea 29307, 29308; KEGG R10206; MetaNetX MNXR99487

7. Iron (II) transport via ABC system (periplasm) (FE2abcpp)
   ATP [cytosol] + Fe2+ [periplasm] + H2O [cytosol] -> ADP [cytosol] + Fe2+ [cytosol] + H+ [cytosol] + Phosphate [cytosol]
   Genes: k141_106_18 or k141_154_37 or k141_89_37
   MetaNetX MNXR99504

8. Iron transport from ferric-dicitrate via ABC system (periplasm) (FE3DCITabcpp)
   ATP [cytosol] + Fe(III)dicitrate [periplasm] + H2O [cytosol] -> ADP [cytosol] + 2 Citrate [cytosol] + Iron (Fe3+) [cytosol] + H+ [cytosol] + Phosphate [cytosol]
   Genes: k141_47_39 or (k141_160_22 and k141_47_41) or (k141_45_51 and k141_47_39) or (k141_47_39 and k141_47_40) or (k141_47_39 and k141_47_41)
   MetaNetX MNXR99508

9. Fe-enterobactin transport via ABC system (periplasm) (FEENTERabcpp), EC 3.6.3.34
   ATP [cytosol] + Fe-enterobactin [periplasm] + H2O [cytosol] -> ADP [cytosol] + Fe-enterobactin [cytosol] + H+ [cytosol] + Phosphate [cytosol]
   Genes: (k141_45_51 and k141_47_39) or (k141_47_39 and k141_47_40)
   MetaNetX MNXR99546

10. Enterochelin Esterase (Fe containing) (ENTERES2)
   Fe-enterobactin + 3 H2O -> 3 2,3-dihydroxybenzoylserine + Iron (Fe3+) + 2 H+  (cytosol)
   Genes: k141_147_13
   Rhea 30111, 30112; MetaNetX MNXR97935

11. Enterochelin transport (secretion periplasm) (FEENTERtex)
   Enterochelin [periplasm] + H+ [periplasm] -> Enterochelin [extracellular space] + H+ [cytosol]
   MetaNetX MNXR99548

12. Ferroxidase (FEROpp), EC 1.16.3.1
   4 Fe2+ + 4 H+ + O2 -> 4 Iron (Fe3+) + 2 H2O  (periplasm)
   Rhea 11148, 11149; KEGG R00078; MetaNetX MNXR99561

13. Iron (III) transport via ABC system (periplasm to cytoplasm) (FE3abcpp), EC 3.6.3.30
   ATP [cytosol] + Iron (Fe3+) [periplasm] + H2O [cytosol] -> ADP [cytosol] + Iron (Fe3+) [cytosol] + H+ [cytosol] + Phosphate [cytosol]
   Genes: k141_44_3 or k141_81_139 or (k141_60_89 and k141_81_139)
   Rhea 12332, 12333; MetaNetX MNXR99525

14. Mercury (Hg+2) ABC transporter (periplasm) (HG2abcpp)
   ATP [cytosol] + H2O [cytosol] + Mercury charged 2 [cytosol] -> ADP [cytosol] + H+ [cytosol] + Mercury charged 2 [periplasm] + Phosphate [cytosol]
   Genes: k141_123_47
   MetaNetX MNXR100623

15. Magnesium (+2) transport in via diffusion (MG2tpp)
   Magnesium [periplasm] -> Magnesium [cytosol]
   Genes: k141_109_5
   Rhea 29827, 29828; MetaNetX MNXR101507

16. Magnesium (Mg+2) ABC transporter (ubtake, periplasm) (MG2uabcpp), EC 3.6.3.2
   ATP [cytosol] + H2O [cytosol] + Magnesium [periplasm] -> ADP [cytosol] + H+ [cytosol] + Magnesium [cytosol] + Phosphate [cytosol]
   Genes: k141_100_22 or k141_81_12
   Rhea 10260, 10261; MetaNetX MNXR101505

17. Manganese Mn2 transport via ABC system periplasm (MNabc_1), EC 3.6.3.35
   ATP [cytosol] + H2O [cytosol] + Manganese [periplasm] -> ADP [cytosol] + H+ [cytosol] + Manganese [cytosol] + Phosphate [cytosol]
   Genes: k141_106_12 or k141_106_18 or k141_119_21 or k141_173_54 or k141_89_2
   Rhea 17365, 17366; MetaNetX MNXR101680

18. Nitrious oxide transport (diffusion) (N2Otpp)
   Nitrous oxide [periplasm] <-> Nitrous oxide [cytosol]
   Genes: none (spontaneous)
   MetaNetX MNXR101797

19. Ammonia reversible transport (periplasm) (NH4tpp)
   Ammonium [periplasm] <-> Ammonium [cytosol]
   Genes: none (spontaneous)
   Rhea 28747, 28748; MetaNetX MNXR101950

20. O2 transport via diffusion (periplasm) (O2tpp)
   O2 [periplasm] <-> O2 [cytosol]
   Genes: none (spontaneous)
   MetaNetX MNXR102090

21. Phosphate reversible transport via symport (periplasm) (PIt2rpp)
   H+ [periplasm] + Phosphate [periplasm] -> H+ [cytosol] + Phosphate [cytosol]
   Genes: k141_123_31
   Rhea 29939, 29940; MetaNetX MNXR102872

22. Phosphate export via facillated diffusion (periplasm) (PItpp)
   Phosphate [cytosol] -> Phosphate [periplasm]
   Genes: k141_138_34

23. Phosphate transport via ABC system (uptake, periplasm) (PIuabcpp), EC 3.6.3.27
   ATP [cytosol] + H2O [cytosol] + Phosphate [periplasm] -> ADP [cytosol] + H+ [cytosol] + 2 Phosphate [cytosol]
   Genes: k141_93_41 or (k141_93_39 and k141_93_41) or (k141_93_39 and k141_93_40 and k141_93_41)
   Rhea 24440, 24441; MetaNetX MNXR102870

24. Salmochelin S4 Fe III transport via ABC system periplasm (SALCHS4FEabcpp)
   ATP [cytosol] + H2O [cytosol] + Salmochelin-S4-Fe-III [periplasm] -> ADP [cytosol] + H+ [cytosol] + Phosphate [cytosol] + Salmochelin-S4-Fe-III [cytosol]
   Genes: (k141_45_51 and k141_47_39) or (k141_47_39 and k141_47_40)
   MetaNetX MNXR104256

25. Salmochelin S4 Fe III reduction Fe III unloading (SALCHS4FER1)
   Flavin adenine dinucleotide reduced + 2 Salmochelin-S4-Fe-III -> Flavin adenine dinucleotide oxidized + 2 Fe2+ + 4 H+ + 2 Salmochelin-S4  (cytosol)
   MetaNetX MNXR104253

26. Salmochelin S4 transport secretion periplasm (SALCHS4tex)
   H+ [periplasm] + Salmochelin-S4 [periplasm] -> H+ [cytosol] + Salmochelin-S4 [extracellular space]
   MetaNetX MNXR104261

27. Selenite transport via diffusion, cytosol (SELTt)
   Selenite [extracellular space] <-> Selenite [cytosol]
   Rhea 34891, 34892; MetaNetX MNXR104325

28. Selenatenate transport via ABC system (periplasm) (SELabcpp)
   ATP [cytosol] + H2O [cytosol] + Selenate [periplasm] -> ADP [cytosol] + H+ [cytosol] + Phosphate [cytosol] + Selenate [cytosol]
   Genes: k141_135_23 or k141_46_14 or k141_81_91

29. SELt
   Selenate [extracellular space] <-> Selenate [cytosol]

30. Selenate transport via proton symport (periplasm) (SELtpp)
   2 H+ [periplasm] + Selenate [periplasm] -> 2 H+ [cytosol] + Selenate [cytosol]
   Genes: k141_81_248 or k141_81_91
   MetaNetX MNXR104328

31. Selenite ABC transporter (periplasm) (SLNTabcpp)
   ATP [cytosol] + H2O [cytosol] + Selenite [periplasm] -> ADP [cytosol] + H+ [cytosol] + Phosphate [cytosol] + Selenite [cytosol]
   Genes: k141_81_91

32. Selenite transport via proton symport (periplasm) (SLNTtpp)
   H+ [periplasm] + Selenite [periplasm] -> H+ [cytosol] + Selenite [cytosol]
   Genes: k141_81_248 or k141_81_91
   MetaNetX MNXR104445

33. Sulfate transport via ABC system (periplasm) (SULabcpp), EC 3.6.3.25
   ATP [cytosol] + H2O [cytosol] + Sulfate [periplasm] -> ADP [cytosol] + H+ [cytosol] + Phosphate [cytosol] + Sulfate [cytosol]
   Genes: k141_135_23 or k141_154_51 or k141_47_186 or k141_81_114 or k141_81_141 or k141_81_248 or k141_81_91 or (k141_81_141 and k141_81_248)
   Rhea 10192, 10193; MetaNetX MNXR104655

34. Thiosulfate transport via ABC system (periplasm) (TSULabcpp), EC 3.6.3.25
   ATP [cytosol] + H2O [cytosol] + Thiosulfate [periplasm] -> ADP [cytosol] + H+ [cytosol] + Phosphate [cytosol] + Thiosulfate [cytosol]
   Genes: k141_135_23 or k141_154_51 or k141_47_186 or k141_81_248 or k141_81_91 or (k141_81_141 and k141_81_248)
   Rhea 29871, 29872; MetaNetX MNXR104964

35. Cadmium (Cd+2) ABC transporter (periplasm) (CD2abcpp), EC 3.6.3.3, 3.6.3.46
   ATP [cytosol] + Cadmium [cytosol] + H2O [cytosol] -> ADP [cytosol] + Cadmium [periplasm] + H+ [cytosol] + Phosphate [cytosol]
   Genes: k141_123_47
   Rhea 12132, 12133; MetaNetX MNXR96495

36. Cadmium (+2) transport in via permease (no H+) (CD2tpp)
   Cadmium [periplasm] -> Cadmium [cytosol]
   Rhea 28707, 28708; MetaNetX MNXR96499

37. Cobalt (Co+2) ABC transporter (periplasm) (COBALT2abcpp)
   ATP [cytosol] + Co2+ [cytosol] + H2O [cytosol] -> ADP [cytosol] + Co2+ [periplasm] + H+ [cytosol] + Phosphate [cytosol]
   Genes: k141_123_47 or (k141_113_3 and k141_113_4 and k141_113_5 and k141_160_22)
   Rhea 32779, 32780; MetaNetX MNXR96819

38. Cobalt II transport via ABC system periplasm I (Cobalt2abcppI)
   ATP [cytosol] + Co2+ [periplasm] + H2O [cytosol] -> ADP [cytosol] + Co2+ [cytosol] + H+ [cytosol] + Phosphate [cytosol]
   Genes: k141_113_3 or k141_113_4 or (k141_113_3 and k141_113_4 and k141_113_5 and k141_160_22)
   Rhea 32779, 32780; MetaNetX MNXR96862

39. Potassium ABC transporter (periplasm) (Kabcpp), EC 3.6.3.10, 3.6.3.12
   ATP [cytosol] + H2O [cytosol] + Potassium [periplasm] -> ADP [cytosol] + H+ [cytosol] + Potassium [cytosol] + Phosphate [cytosol]
   Genes: (k141_47_152 and k141_47_153 and k141_47_154) or (k141_47_148 and k141_47_152 and k141_47_153 and k141_47_154)
   Rhea 16777, 16778; MetaNetX MNXR100657

40. Potassium transport out via proton antiport (periplasm) (Kt3pp)
   H+ [periplasm] + Potassium [cytosol] -> H+ [cytosol] + Potassium [periplasm]
   Genes: k141_25_7
   Rhea 29467, 29468; MetaNetX MNXR100939

41. Potassium transport in via proton symport (periplasm) (Kt2pp)
   H+ [periplasm] + Potassium [periplasm] -> H+ [cytosol] + Potassium [cytosol]
   Genes: k141_119_12 or k141_45_8 or (k141_45_8 and k141_45_9) or (k141_45_8 and k141_47_104) or (k141_45_8 and k141_45_9 and k141_47_104)
   Rhea 28490, 28491; MetaNetX MNXR100951

42. Nickle (Ni+2) ABC transporter (periplasm) (NI2abcpp), EC 3.6.3.24
   ATP [cytosol] + H2O [cytosol] + Nickel [cytosol] -> ADP [cytosol] + H+ [cytosol] + Nickel [periplasm] + Phosphate [cytosol]
   Genes: k141_113_49 or k141_123_47
   Rhea 15557, 15558; MetaNetX MNXR101955

43. Nickel transport via ABC system (uptake, periplasm) (NI2uabcpp), EC 3.6.3.24
   ATP [cytosol] + H2O [cytosol] + Nickel [periplasm] -> ADP [cytosol] + H+ [cytosol] + Nickel [cytosol] + Phosphate [cytosol]
   Genes: k141_113_4 or k141_81_167 or (k141_113_3 and k141_113_4 and k141_113_5 and k141_160_22) or (k141_113_49 and k141_47_105 and k141_47_106 and k141_47_107) or (k141_113_49 and k141_47_105 and k141_47_107 and k141_81_61) or (k141_113_49 and k141_47_105 and k141_81_154 and k141_81_57) or (k141_113_49 and k141_47_105 and k141_81_57 and k141_81_61)
   Rhea 15557, 15558; MetaNetX MNXR101959

44. Zinc (Zn+2) ABC transporter, efflux (periplasm) (ZN2abcpp), EC 3.6.3.5
   ATP [cytosol] + H2O [cytosol] + Zinc [cytosol] -> ADP [cytosol] + H+ [cytosol] + Phosphate [cytosol] + Zinc [periplasm]
   Genes: k141_123_47
   Rhea 20621, 20622; MetaNetX MNXR105277

45. Zinc (Zn+2) transport via ABC system (periplasm) (ZNabcpp), EC 3.6.3.5
   ATP [cytosol] + H2O [cytosol] + Zinc [periplasm] -> ADP [cytosol] + H+ [cytosol] + Phosphate [cytosol] + Zinc [cytosol]
   Genes: k141_109_18 or k141_113_38 or k141_173_16 or k141_173_54 or k141_45_47 or k141_89_2
   Rhea 29795, 29796; MetaNetX MNXR105281

Genes: k141_81_32, k141_123_47, k141_113_3, k141_113_4, k141_113_5, k141_160_22, k141_128_68, k141_81_25, k141_147_13, k141_106_18, k141_154_37, k141_89_37, k141_47_39, k141_47_41, k141_45_51, k141_47_40, k141_44_3, k141_81_139, k141_60_89, k141_47_152, k141_47_153, k141_47_154, k141_47_148, k141_119_12, k141_45_8, k141_45_9, k141_47_104, k141_25_7, k141_109_5, k141_100_22, k141_81_12, k141_106_12, k141_119_21, k141_173_54, k141_89_2, k141_113_49, k141_81_167, k141_47_105, k141_47_106, k141_47_107, k141_81_61, k141_81_154, k141_81_57, k141_123_31, k141_138_34, k141_93_41, k141_93_39, k141_93_40, k141_135_23, k141_46_14, k141_81_91, k141_81_248, k141_154_51, k141_47_186, k141_81_114, k141_81_141, k141_109_18, k141_113_38, k141_173_16, k141_45_47